L-phenylalanine degradation III in an organism or community that the file does not name
Subsystem of C_symbiosum (DriesClose/Validation-PaRMMoSaHN), a genome-scale metabolic model of an organism or community that the file does not name. It holds 20 reactions and 10 genes.

- 2-Oxoglutarate + L-Tryptophan <-> L-Glutamate + Indolepyruvate in the cytosol. L-Tryptophan:2-oxoglutarate aminotransferase (EC 2.6.1.1, 2.6.1.57, 2.6.1.27), encoded by NOEMGP_12130 or NOEMGP_17970 or NOEMGP_22015.
- 2-Oxoglutarate + L-Phenylalanine <-> L-Glutamate + Phenylpyruvate in the cytosol. L-Phenylalanine:2-oxoglutarate aminotransferase (EC 2.6.1.1, 2.6.1.57, 2.6.1.27), encoded by NOEMGP_12130 or NOEMGP_17970 or NOEMGP_18415 or NOEMGP_22015.
- 2-Oxoglutarate + 5-Hydroxy-L-tryptophan <-> L-Glutamate + 5-Hydroxyindolepyruvate in the cytosol. 5-Hydroxy-L-tryptophan:2-oxoglutarate aminotransferase (EC 2.6.1.1, 2.6.1.57, 2.6.1.27), encoded by NOEMGP_12130 or NOEMGP_17970 or NOEMGP_22015.
- NAD + Ethanol <-> H+ + NADH + Acetaldehyde in the cytosol. Ethanol:NAD+ oxidoreductase (EC 1.1.1.1), encoded by NOEMGP_11310 or NOEMGP_12930.
- NAD + Glycerol <-> H+ + NADH + D-Glyceraldehyde in the cytosol. Glycerol:NAD+ oxidoreductase (EC 1.1.1.1), encoded by NOEMGP_00940 or NOEMGP_11310 or NOEMGP_12930.
- NAD + Retinol <-> H+ + NADH + Retinal in the cytosol. Retinol:NAD+ oxidoreductase (EC 1.1.1.1), encoded by NOEMGP_11310 or NOEMGP_12930.
- H+ + NADH + Propanal <-> NAD + Optal in the cytosol. Propane-1,3-diol:NAD+ 1-oxidoreductase (EC 1.1.1.1), encoded by NOEMGP_07960 or NOEMGP_11310 or NOEMGP_12930 or NOEMGP_14250 or NOEMGP_14885.
- NAD + 2-phenylethanol <-> H+ + NADH + alpha-Tolualdehyde in the cytosol. Phenylethylalcohol:NAD+ oxidoreductase (EC 1.1.1.1), encoded by NOEMGP_11310 or NOEMGP_12930.
- NAD + Tyrosol <-> H+ + NADH + 4-Hydroxyphenylacetaldehyde in the cytosol. 4-Hydroxyphenylethanol:NAD+ oxidoreductase (EC 1.1.1.1), encoded by NOEMGP_11310 or NOEMGP_12930.
- NAD + 5beta-Cholestane-3alpha,7alpha,26-triol <-> H+ + NADH + 3alpha,7alpha-Dihydroxy-5beta-cholestan-26-al in the cytosol. rxn03282 (EC 1.1.1.1), encoded by NOEMGP_11310 or NOEMGP_12930.
- NAD + 3,4-Dihydroxyphenylethyleneglycol <-> H+ + NADH + 3,4-Dihydroxymandelaldehyde in the cytosol. 3,4-Dihydroxyphenylethyleneglycol:NAD+ oxidoreductase (EC 1.1.1.1), encoded by NOEMGP_11310 or NOEMGP_12930.
- NAD + Isoamyl alcohol <-> H+ + NADH + 3-Methylbutanal in the cytosol. 3-Methylbutanol:NAD(P) oxidoreductase (EC 1.1.1.1), encoded by NOEMGP_11310 or NOEMGP_12930.
- NAD + 1-Naphthalenemethanol <-> H+ + NADH + 1-Naphthaldehyde in the cytosol. 1-hydroxymethylnaphthalene:NAD+ oxidoreductase (EC 1.1.1.1), encoded by NOEMGP_11310 or NOEMGP_12930.
- NAD + (2-Naphthyl)methanol <-> H+ + NADH + 2-Naphthaldehyde in the cytosol. (2-naphthyl)methanol:NAD+ oxidoreductase (EC 1.1.1.1), encoded by NOEMGP_11310 or NOEMGP_12930.
- H+ + NADH + Chloral hydrate -> H2O + NAD + Trichloroethanol in the cytosol. Trichloroethanol:NAD+ oxidoreductase (EC 1.1.1.1), encoded by NOEMGP_11310 or NOEMGP_12930.
- H+ + NADH + Aldophosphamide <-> NAD + Alcophosphamide in the cytosol. alcophosphamide:NAD+ oxidoreductase (EC 1.1.1.1), encoded by NOEMGP_11310 or NOEMGP_12930.
- NAD + 2-Phenyl-1,3-propanediol monocarbamate <-> H+ + NADH + 3-Carbamoyl-2-phenylpropionaldehyde in the cytosol. 2-phenyl-1,3-propanediol monocarbamate:NAD+ oxidoreductase (EC 1.1.1.1), encoded by NOEMGP_11310 or NOEMGP_12930.
- NAD + 4-Hydroxy-5-phenyltetrahydro-1,3-oxazin-2-one <-> H+ + NADH + 5-Phenyl-1,3-oxazinane-2,4-dione in the cytosol. 4-hydroxy-5-phenyltetrahydro-1,3-oxazin-2-one:NAD+ oxidoreductase (EC 1.1.1.1), encoded by NOEMGP_11310 or NOEMGP_12930.
- NAD + trans-3-Chloro-2-propene-1-ol <-> H+ + NADH + 3-Chloroallyl aldehyde in the cytosol. trans-3-Chloro-2-propene-1-ol:NAD+ oxidoreductase (EC 1.1.1.1), encoded by NOEMGP_11310 or NOEMGP_12930.
- NAD + cis-3-Chloro-2-propene-1-ol <-> H+ + NADH + cis-3-Chloroallyl aldehyde in the cytosol. cis-3-Chloro-2-propene-1-ol:NAD+ oxidoreductase (EC 1.1.1.1), encoded by NOEMGP_11310 or NOEMGP_12930.

Genes: NOEMGP_12130, NOEMGP_17970, NOEMGP_22015, NOEMGP_18415, NOEMGP_11310, NOEMGP_12930, NOEMGP_00940, NOEMGP_07960, NOEMGP_14250, NOEMGP_14885